E_rectale_ATCC33656 (cumbof/muODE): fatty acid salvage
Organism: an organism or community that the file does not name
58 reactions and 4 genes.

reaction | equation | compartment | EC | gene rule | PMID
Succinyl-CoA:acetyl-CoA C-acyltransferase | CoA + 3-Oxoadipyl-CoA → Acetyl-CoA + Succinyl-CoA | cytosol | 2.3.1.16, 2.3.1.9 | NC_012781_1_636 | -
acetyl-CoA:propanoyl-CoA 2-C-acetyltransferase | Acetyl-CoA + Propionyl-CoA ⇌ CoA + 2-Methylacetoacetyl-CoA | cytosol | 2.3.1.16, 2.3.1.9 | NC_012781_1_636 | -
butanoyl-CoA:acetyl-CoA C-butanoyltransferase | Acetyl-CoA + Butyryl-CoA ⇌ CoA + 3-Oxohexanoyl-CoA | cytosol | 2.3.1.16, 2.3.1.9 | NC_012781_1_636 | -
(S)-Hydroxyhexanoyl-CoA:NAD+ oxidoreductase | NAD + (S)-Hydroxyhexanoyl-CoA ⇌ H+ + NADH + 3-Oxohexanoyl-CoA | cytosol | 1.1.1.35 | NC_012781_1_637 | -
Octanoyl-CoA:acetyl-CoA C-acyltransferase | Acetyl-CoA + Octanoyl-CoA ⇌ CoA + 3-Oxodecanoyl-CoA | cytosol | 2.3.1.16, 2.3.1.9 | NC_012781_1_636 | -
(S)-Hydroxydecanoyl-CoA:NAD+ oxidoreductase | NAD + (S)-Hydroxydecanoyl-CoA ⇌ H+ + NADH + 3-Oxodecanoyl-CoA | cytosol | 1.1.1.35 | NC_012781_1_637 | -
myristoyl-CoA:acetylCoA C-myristoyltransferase | Acetyl-CoA + Myristoyl-CoA ⇌ CoA + 3-Oxopalmitoyl-CoA | cytosol | 2.3.1.16, 2.3.1.9 | NC_012781_1_636 | -
(S)-3-Hydroxyhexadecanoyl-CoA:NAD+ oxidoreductase | NAD + (S)-3-Hydroxyhexadecanoyl-CoA ⇌ H+ + NADH + 3-Oxopalmitoyl-CoA | cytosol | 1.1.1.35 | NC_012781_1_637 | -
Decanoyl-CoA:acetyl-CoA C-acyltransferase | Acetyl-CoA + Decanoyl-CoA ⇌ CoA + 3-Oxododecanoyl-CoA | cytosol | 2.3.1.16, 2.3.1.9 | NC_012781_1_636 | -
(S)-3-Hydroxydodecanoyl-CoA:NAD+ oxidoreductase | NAD + (S)-3-Hydroxydodecanoyl-CoA ⇌ H+ + NADH + 3-Oxododecanoyl-CoA | cytosol | 1.1.1.35 | NC_012781_1_637 | -
Hexanoyl-CoA:acetyl-CoA C-acyltransferase | Acetyl-CoA + Hexanoyl-CoA ⇌ CoA + 3-Oxooctanoyl-CoA | cytosol | 2.3.1.16, 2.3.1.9 | NC_012781_1_636 | -
(S)-Hydroxyoctanoyl-CoA:NAD+ oxidoreductase | NAD + (S)-Hydroxyoctanoyl-CoA ⇌ H+ + NADH + 3-Oxooctanoyl-CoA | cytosol | 1.1.1.35 | NC_012781_1_637 | -
rxn03796 | CoA + Benzoyl acetyl-CoA ⇌ H+ + Acetyl-CoA + Benzoyl-CoA | cytosol | 2.3.1.16, 2.3.1.9 | NC_012781_1_636 | -
Acyl-CoA:acetyl-CoA C-acyltransferase | Acetyl-CoA + Acyl-CoA ⇌ CoA + 3-Oxoacyl-CoA | cytosol | 2.3.1.16, 2.3.1.9 | NC_012781_1_636 | -
(3S)-3-Hydroxyacyl-CoA:NAD+ oxidoreductase | NAD + (S)-3-Hydroxyacyl-CoA ⇌ H+ + NADH + 3-Oxoacyl-CoA | cytosol | 1.1.1.35 | NC_012781_1_637 | -
Lauroyl-CoA:acetyl-CoA C-acyltransferase | Acetyl-CoA + Lauroyl-CoA ⇌ CoA + 3-Oxotetradecanoyl-CoA | cytosol | 2.3.1.16, 2.3.1.9 | NC_012781_1_636 | -
(S)-3-Hydroxytetradecanoyl-CoA:NAD+ oxidoreductase | H+ + NADH + 3-Oxotetradecanoyl-CoA → NAD + (S)-3-Hydroxytetradecanoyl-CoA | cytosol | 1.1.1.35 | NC_012781_1_637 | -
(S)-3-Hydroxytetradecanoyl-CoA hydro-lyase | (S)-3-Hydroxytetradecanoyl-CoA ⇌ H2O + (2E)-Tetradecenoyl-CoA | cytosol | 4.2.1.74 | NC_012781_1_876 | -
Tetradecanoyl-CoA:(acceptor) 2,3-oxidoreductase | H+ + FAD + Myristoyl-CoA ⇌ FADH2 + (2E)-Tetradecenoyl-CoA | cytosol | 1.3.8.7 | NC_012781_1_638 | -
rxn07681 | Acetyl-CoA + OPC6-CoA ⇌ CoA + 3-Oxo-OPC8-CoA | cytosol | 2.3.1.16, 2.3.1.9 | NC_012781_1_636 | -
rxn07680 | NAD + 3-Hydroxy-OPC8-CoA ⇌ H+ + NADH + 3-Oxo-OPC8-CoA | cytosol | 1.1.1.35 | NC_012781_1_637 | -
rxn07685 | Acetyl-CoA + OPC4-CoA ⇌ CoA + 3-Oxo-OPC6-CoA | cytosol | 2.3.1.16, 2.3.1.9 | NC_012781_1_636 | -
rxn07684 | NAD + 3-Hydroxy-OPC6-CoA ⇌ H+ + NADH + 3-Oxo-OPC6-CoA | cytosol | 1.1.1.35 | NC_012781_1_637 | -
rxn07689 | Acetyl-CoA + (+)-7-Isojasmonic acid CoA ⇌ CoA + 3-Oxo-OPC4-CoA | cytosol | 2.3.1.16, 2.3.1.9 | NC_012781_1_636 | -
rxn07688 | NAD + 3-Hydroxy-OPC4-CoA ⇌ H+ + NADH + 3-Oxo-OPC4-CoA | cytosol | 1.1.1.35 | NC_012781_1_637 | -
rxn07727 | Acetyl-CoA + (4Z,7Z,10Z,13Z,16Z,19Z)-Docosahexaenoyl-CoA ⇌ CoA + (6Z,9Z,12Z,15Z,18Z,21Z)-3-Oxotetracosahexa-6,9,12,15,18,21-enoyl-CoA | cytosol | 2.3.1.16, 2.3.1.9 | NC_012781_1_636 | -
rxn07743 | Acetyl-CoA + (4Z,7Z,10Z,13Z,16Z)-Docosapentaenoyl-CoA ⇌ CoA + (6Z,9Z,12Z,15Z,18Z)-3-Oxotetracosapenta-6,9,12,15,18-enoyl-CoA | cytosol | 2.3.1.16, 2.3.1.9 | NC_012781_1_636 | -
7-methyl-3-oxo-6-octenoyl-CoA:acetyl-CoA C-acyltransferase | CoA + 7-Methyl-3-oxo-6-octenoyl-CoA ⇌ Acetyl-CoA + 5-Methylhex-4-enoyl-CoA | cytosol | 2.3.1.16, 2.3.1.9 | NC_012781_1_636 | -
3-methylcrotonyl-CoA:acetyl-CoA C-acyltransferase | CoA + 5-Methyl-3-oxo-4-hexenoyl-CoA ⇌ H+ + Acetyl-CoA + Dimethylacryloyl-CoA | cytosol | 2.3.1.16, 2.3.1.9 | NC_012781_1_636 | -
(S)-3-Hydroxybutanoyl-CoA:NAD+ oxidoreductase | NAD + (S)-3-Hydroxybutyryl-CoA ⇌ H+ + NADH + Acetoacetyl-CoA | cytosol | 1.1.1.35 | NC_012781_1_637 | -
Octanoyl-CoA:oxygen 2-oxidoreductase | H+ + FAD + Octanoyl-CoA ⇌ FADH2 + (2E)-Octenoyl-CoA | cytosol | 1.3.8.7 | NC_012781_1_638 | -
(S)-Hydroxyoctanoyl-CoA hydro-lyase | (S)-Hydroxyoctanoyl-CoA ⇌ H2O + (2E)-Octenoyl-CoA | cytosol | 4.2.1.74 | NC_012781_1_876 | -
Lauroyl-CoA:(acceptor) 2,3-oxidoreductase | H+ + FAD + Lauroyl-CoA ⇌ FADH2 + (2E)-Dodecenoyl-CoA | cytosol | 1.3.8.7 | NC_012781_1_638 | -
(S)-3-Hydroxydodecanoyl-CoA hydro-lyase | (S)-3-Hydroxydodecanoyl-CoA ⇌ H2O + (2E)-Dodecenoyl-CoA | cytosol | 4.2.1.74 | NC_012781_1_876 | -
3-Methylbutanoyl-CoA:(acceptor) 2,3-oxidoreductase | H+ + FAD + Isovaleryl-CoA → FADH2 + Dimethylacryloyl-CoA | cytosol | 1.3.8.4 | NC_012781_1_638 | -
(S)-3-Hydroxyhexadecanoyl-CoA hydro-lyase | (S)-3-Hydroxyhexadecanoyl-CoA ⇌ H2O + (2E)-Hexadecenoyl-CoA | cytosol | 4.2.1.74 | NC_012781_1_876 | -
(S)-Hydroxydecanoyl-CoA hydro-lyase | (S)-Hydroxydecanoyl-CoA ⇌ H2O + (2E)-Decenoyl-CoA | cytosol | 4.2.1.74 | NC_012781_1_876 | -
Decanoyl-CoA:(acceptor) 2,3-oxidoreductase | H+ + FAD + Decanoyl-CoA ⇌ FADH2 + (2E)-Decenoyl-CoA | cytosol | 1.3.8.7 | NC_012781_1_638 | -
(S)-Hydroxyhexanoyl-CoA hydro-lyase | (S)-Hydroxyhexanoyl-CoA ⇌ H2O + (2E)-Hexenoyl-CoA | cytosol | 4.2.1.74 | NC_012781_1_876 | -
Hexanoyl-CoA:(acceptor) 2,3-oxidoreductase | H+ + FAD + Hexanoyl-CoA ⇌ FADH2 + (2E)-Hexenoyl-CoA | cytosol | 1.3.8.1 | NC_012781_1_638 | -
3alpha,7alpha,24-trihydroxy-5beta-cholestanoyl-CoA:NAD+ oxidoreductase | NAD + 3alpha,7alpha,24-Trihydroxy-5beta-cholestanoyl-CoA ⇌ H+ + NADH + 3alpha,7alpha-Dihydroxy-5beta-24-oxocholestanoyl-CoA | cytosol | 1.1.1.35 | NC_012781_1_637 | -
acetyl-CoA C-acyltransferase, putative / 3-ketoacyl-CoA thiolase, putative | CoA + 3alpha,7alpha-Dihydroxy-5beta-24-oxocholestanoyl-CoA → Propionyl-CoA + Chenodeoxyglycocholoyl-CoA | cytosol | 2.3.1.16, 2.3.1.9 | NC_012781_1_636 | -
Propanoyl-CoA:(acceptor) 2,3-oxidoreductase | 2 H+ + FAD + Propionyl-CoA → Acrylyl-CoA + FADH2 | cytosol | 1.3.8.1 | NC_012781_1_638 | -
Propanoyl-CoA:(acceptor) 2,3-oxidoreductase | 2 H+ + Propionyl-CoA + Electron-transferring flavoprotein → Acrylyl-CoA + Reduced electron-transferring flavoprotein | cytosol | 1.3.8.7 | NC_012781_1_638 | -
3alpha,7alpha,12alpha,24-tetrahydroxy-5beta-cholestanoyl-CoA:NAD+ oxidoreductase | NAD + 3alpha,7alpha,12alpha,24-Tetrahydroxy-5beta-cholestanoyl-CoA ⇌ H+ + NADH + 3alpha,7alpha,12alpha-Trihydroxy-5beta-24-oxocholestanoyl-CoA | cytosol | 1.1.1.35 | NC_012781_1_637 | -
3alpha,7alpha,12alpha,24-tetrahydroxy-5beta-cholestanoyl-CoA:NAD+ oxidoreductase | NAD + (24R,25R)-3alpha,7alpha,12alpha,24-Tetrahydroxy-5beta-cholestan-26- oyl-CoA ⇌ H+ + NADH + 3alpha,7alpha,12alpha-Trihydroxy-5beta-24-oxocholestanoyl-CoA | cytosol | 1.1.1.35 | NC_012781_1_637 | -
(3S)-3-Hydroxyacyl-CoA:NAD+ oxidoreductase | NAD + (Hydroxymethylphenyl)succinyl-CoA ⇌ H+ + NADH + Benzoylsuccinyl-CoA | cytosol | 1.1.1.35 | NC_012781_1_637 | -
(S)-3-hydroxyacyl-CoA:NAD+ oxidoreductase | H+ + NADH + 3-Oxoadipyl-CoA → NAD + (3S)-3-Hydroxyadipyl-CoA | cytosol | 1.1.1.35 | NC_012781_1_637 | -
(3S)-3-Hydroxyacyl-CoA hydro-lyase | (S)-3-Hydroxyacyl-CoA ⇌ H2O + trans-2-Enoyl-CoA | cytosol | 4.2.1.74 | NC_012781_1_876 | -
rxn07679 | 3-Hydroxy-OPC8-CoA ⇌ H2O + trans-2-Enoyl-OPC8-CoA | cytosol | 4.2.1.74 | NC_012781_1_876 | -
rxn07683 | 3-Hydroxy-OPC6-CoA ⇌ H2O + trans-2-Enoyl-OPC6-CoA | cytosol | 4.2.1.74 | NC_012781_1_876 | -
rxn07687 | 3-Hydroxy-OPC4-CoA ⇌ H2O + trans-2-Enoyl-OPC4-CoA | cytosol | 4.2.1.74 | NC_012781_1_876 | -
3-hydroxy-5-methylhex-4-enoyl-CoA:NAD+ oxidoreductase | NAD + 3-Hydroxy-5-methylhex-4-enoyl-CoA ⇌ H+ + NADH + 5-Methyl-3-oxo-4-hexenoyl-CoA | cytosol | 1.1.1.35 | NC_012781_1_637 | -
acyl-CoA dehydrogenase (octadecanoyl-CoA) | 2 H+ + FAD + strcoa → FADH2 + (2E)-Octadecenoyl-CoA | cytosol | 1.3.8.7 | NC_012781_1_638 | -
3-hydroxyacyl-CoA dehydrogenase (3-oxooctadecanoyl-CoA) | NAD + (S)-3-Hydroxyoctadecanoyl-CoA → H+ + NADH + 3-Oxostearoyl-CoA | cytosol | 1.1.1.35 | NC_012781_1_637 | -
3-ketoacyl-CoA thiolase | CoA + 3-Oxostearoyl-CoA → H+ + Acetyl-CoA + Palmitoyl-CoA | cytosol | 2.3.1.16, 2.3.1.9 | NC_012781_1_636 | -
Palmitoyl-CoA:oxygen 2-oxidoreductase | H+ + FAD + Palmitoyl-CoA → FADH2 + (2E)-Hexadecenoyl-CoA | cytosol | 1.3.8.7 | NC_012781_1_638 | -
3-Hydroxy-2-methylpropanoate:NAD+ oxidoreductase | NAD + (2R)-3-hydroxy-2-methylpropanoate ⇌ H+ + NADH + (2S)-2-methyl-3-oxopropanoate | cytosol | 1.1.1.35 | NC_012781_1_637 | -

Genes: NC_012781_1_636, NC_012781_1_638, NC_012781_1_637, NC_012781_1_876